A KEGG organism pathway
Organism: Escherichia coli O6:K2:H1 CFT073 (UPEC) (Prokaryotes > Bacteria > Enterobacteria > Escherichia)
Projected from a reference pathway through KEGG orthologs, so not all of it need apply to this organism.

## Reaction sequence 1
1) Acetyl-CoA + Oxaloacetate <=> Citrate. Citrate + CoA <=> Acetyl-CoA + H2O + Oxaloacetate (R00351, EC 2.3.3.1, 2.3.3.5). Catalysed by citrate synthase: gltA (c0796); 2-methylcitrate synthase: prpC (c0452).
2) Citrate <=> cis-Aconitate. Citrate <=> cis-Aconitate + H2O (R01325, EC 4.2.1.3). Catalysed by aconitate hydratase 2 / 2-methylisocitrate dehydratase: acnB (c0147); aconitate hydratase A / 2-methylisocitrate dehydratase: acnA (c1745).
3) cis-Aconitate <=> Isocitrate. Isocitrate <=> cis-Aconitate + H2O (R01900, EC 4.2.1.3). Catalysed by aconitate hydratase 2 / 2-methylisocitrate dehydratase: acnB; aconitate hydratase A / 2-methylisocitrate dehydratase: acnA.
4) Isocitrate => Glyoxylate. Isocitrate <=> Succinate + Glyoxylate (R00479, EC 4.1.3.1). Catalysed by isocitrate/methylisocitrate lyase: aceA (c4972).
5) Acetyl-CoA + Glyoxylate <=> (S)-Malate. (S)-Malate + CoA <=> Acetyl-CoA + H2O + Glyoxylate (R00472, EC 2.3.3.9). Catalysed by malate synthase: glcB (c3705), aceB (c4971).
6) (S)-Malate <=> Oxaloacetate. (S)-Malate + NAD+ <=> Oxaloacetate + NADH + H+ (R00342, EC 1.1.1.37). Catalysed by malate dehydrogenase: mdh (c3991).

## Further reactions
* Acetyl-CoA => Acetoacetyl-CoA. 2 Acetyl-CoA <=> CoA + Acetoacetyl-CoA (R00238, EC 2.3.1.9). Catalysed by acetyl-CoA C-acetyltransferase: atoB (c2767), yqeF (c3441).
* (R)-Methylmalonyl-CoA <=> Succinyl-CoA (R00833, EC 5.4.99.2). Catalysed by methylmalonyl-CoA mutase: c3498.
* 2-Phosphoglycolate => Glycolate. 2-Phosphoglycolate + H2O <=> Glycolate + Orthophosphate (R01334, EC 3.1.3.18). Catalysed by phosphoglycolate phosphatase: gph (c4155).
* Glycolate + Oxygen <=> Glyoxylate + Hydrogen peroxide (R00475, EC 1.1.3.15). Catalysed by glycolate dehydrogenase FAD-linked subunit: glcD (c3709).
* Hydrogen peroxide => Oxygen. 2 Hydrogen peroxide <=> Oxygen + 2 H2O (R00009, EC 1.11.1.6). Catalysed by catalase: katE (c2131).
* Glycine => L-Serine. 5,10-Methylenetetrahydrofolate + Glycine + H2O <=> Tetrahydrofolate + L-Serine (R00945, EC 2.1.2.1). Catalysed by glycine hydroxymethyltransferase: glyA (c3073).
* Hydroxypyruvate => D-Glycerate. D-Glycerate + NAD+ <=> Hydroxypyruvate + NADH + H+ (R01388, EC 1.1.1.81). Catalysed by glyoxylate/hydroxypyruvate/2-ketogluconate reductase: yiaE (c4372); glyoxylate/hydroxypyruvate reductase: ycdW (c1295).
* Hydroxypyruvate => D-Glycerate. D-Glycerate + NADP+ <=> Hydroxypyruvate + NADPH + H+ (R01392, EC 1.1.1.79, 1.1.1.81). Catalysed by glyoxylate/hydroxypyruvate/2-ketogluconate reductase: yiaE; glyoxylate/hydroxypyruvate reductase: ycdW.
* Glycine => Ammonia. Glycine + Tetrahydrofolate + NAD+ <=> 5,10-Methylenetetrahydrofolate + Ammonia + CO2 + NADH + H+ (R01221, EC 1.4.1.27). Catalysed by glycine cleavage system P protein (glycine dehydrogenase): gcvP (c3483); dihydrolipoyl dehydrogenase: lpdA (c0145), c5035; glycine cleavage system T protein (aminomethyltransferase): gcvT (c3485); glycine cleavage system H protein: gcvH (c3484).
* Glyoxylate => 2-Hydroxy-3-oxopropanoate. 2 Glyoxylate <=> 2-Hydroxy-3-oxopropanoate + CO2 (R00013, EC 4.1.1.47). Catalysed by tartronate-semialdehyde synthase: gcl (c0622).
* Formate <=> CO2. Formate + NAD+ <=> H+ + CO2 + NADH (R00519, EC 1.17.1.9). Catalysed by formate dehydrogenase major subunit: fdoG (c5624); formate dehydrogenase iron-sulfur subunit: fdoH (c4843); formate dehydrogenase subunit gamma: fdoI (c4842).
* Oxalyl-CoA => Formyl-CoA. Oxalyl-CoA <=> Formyl-CoA + CO2 (R01908, EC 4.1.1.8). Catalysed by oxalyl-CoA decarboxylase: c2909.
* Formyl-CoA => Oxalyl-CoA + Formate. Formyl-CoA + Oxalate <=> Formate + Oxalyl-CoA (R07290, EC 2.8.3.16). Catalysed by formyl-CoA transferase: yfdW (c2910).
* Glycolaldehyde <=> Glycolate. Glycolaldehyde + NAD+ + H2O <=> Glycolate + NADH + H+ (R01333, EC 1.2.1.21). Catalysed by lactaldehyde dehydrogenase / glycolaldehyde dehydrogenase: aldA (c1842).
* Glycolate <=> Glyoxylate. Glycolate + NADP+ <=> Glyoxylate + NADPH + H+ (R00465, EC 1.1.1.79). Catalysed by glyoxylate/hydroxypyruvate/2-ketogluconate reductase: yiaE; glyoxylate/hydroxypyruvate reductase: ycdW.
* Glycolate => Glyoxylate. Glycolate + Acceptor <=> Glyoxylate + Reduced acceptor (R00476, EC 1.1.99.14). Catalysed by glycolate dehydrogenase FAD-linked subunit: glcD.
* L-Glutamate => L-Glutamine. ATP + L-Glutamate + Ammonia <=> ADP + Orthophosphate + L-Glutamine (R00253, EC 6.3.1.2). Catalysed by glutamine synthetase: glnA (c4819).
* Hydroxypyruvate <=> 2-Hydroxy-3-oxopropanoate (R01394, EC 5.3.1.22). Catalysed by hydroxypyruvate isomerase: gip (c0623).
* D-Glycerate <=> 2-Hydroxy-3-oxopropanoate. D-Glycerate + NAD+ <=> 2-Hydroxy-3-oxopropanoate + NADH + H+ (R01745, EC 1.1.1.60). Catalysed by 2-hydroxy-3-oxopropionate reductase: ybbQ (c0624), yhaE (c3880).
* D-Glycerate <=> 2-Hydroxy-3-oxopropanoate. D-Glycerate + NADP+ <=> 2-Hydroxy-3-oxopropanoate + NADPH + H+ (R01747, EC 1.1.1.60). Catalysed by 2-hydroxy-3-oxopropionate reductase: ybbQ, yhaE.
* D-Glycerate => 2-Phospho-D-glycerate. D-Glycerate + ATP <=> 2-Phospho-D-glycerate + ADP (R08572, EC 2.7.1.165). Catalysed by glycerate 2-kinase: ybbZ (c0628), yhaD (c3879).
* Acetate => Acetyl-CoA. ATP + Acetate + CoA <=> AMP + Diphosphate + Acetyl-CoA (R00235, EC 6.2.1.1). Catalysed by acetyl-CoA synthetase: acs (c5064).
* (R,R)-Tartaric acid <=> Oxaloacetate. (R,R)-Tartaric acid <=> Oxaloacetate + H2O (R00339, EC 4.2.1.32). Catalysed by L(+)-tartrate dehydratase alpha subunit: ttdA (c3812); L(+)-tartrate dehydratase beta subunit: ttdB (c3813).
* 4-Hydroxy-2-oxoglutarate <=> Pyruvate + Glyoxylate (R00470, EC 4.1.3.42). Catalysed by 2-dehydro-3-deoxyphosphogluconate aldolase / (4S)-4-hydroxy-2-oxoglutarate aldolase: eda (c2263).
* N-Formylderivatives => Formate. 10-Formyltetrahydrofolate + H2O <=> Formate + Tetrahydrofolate (R00944, EC 3.5.1.10). Catalysed by formyltetrahydrofolate deformylase: purU (c1696).
* Ethylene glycol <=> Glycolaldehyde. Ethylene glycol + NAD+ <=> Glycolaldehyde + NADH + H+ (R01781, EC 1.1.1.77). Catalysed by lactaldehyde reductase: fucO (c3367).

## Compounds on the reference map, across all species
Oxygen; CO2; Ammonia; Pyruvate; Acetyl-CoA; L-Glutamate; 2-Oxoglutarate; Hydrogen peroxide; Acetate; Oxaloacetate; Glycine; Succinate; Glyoxylate; L-Aspartate; Formate; L-Glutamine; L-Serine; Succinyl-CoA; Propanoyl-CoA; Glycerone phosphate; Butanoyl-CoA; (S)-Malate; Citrate; Glycolate; Hydroxypyruvate; 3-Phospho-D-glycerate; Oxalate; D-Glycerate; Glycolaldehyde; Isocitrate; Oxalyl-CoA; Acetoacetyl-CoA; cis-Aconitate; meso-Tartaric acid; 2-Phospho-D-glycerate; (S)-Methylmalonyl-CoA; Formyl-CoA; Crotonoyl-CoA; Pentanoyl-CoA; (R,R)-Tartaric acid; Dihydroxyfumarate; 2-Phosphoglycolate; 4-Hydroxy-2-oxoglutarate; 2-Hydroxy-3-oxopropanoate; D-Ribulose 1,5-bisphosphate; (R)-Methylmalonyl-CoA; Ethylene glycol; Mesaconate; 3-Ethylmalate; 3-Oxalomalate; 3-Propylmalate; Formyl phosphate; 2-Hydroxy-3-oxoadipate; 2-Hydroxy-3-oxosuccinate; trans-2,3-Epoxysuccinate; (R)-3-Hydroxybutanoyl-CoA; L-threo-3-Methylaspartate; L-Malyl-CoA; Iminoaspartate; L-erythro-3-Methylmalyl-CoA; 2-Methylfumaryl-CoA; N-Formylderivatives; (2S)-Ethylmalonyl-CoA; (2S)-Methylsuccinyl-CoA; D-erythro-3-Hydroxyaspartate; (2R)-Ethylmalonyl-CoA; D-Ribulose 1-phosphate

The pathway described above: Glyoxylate and dicarboxylate metabolism - Escherichia coli O6:K2:H1 CFT073 (UPEC)
KEGG pathway ecc00630
Class: Metabolism > Carbohydrate metabolism

## Modules complete in this genome
* Glyoxylate cycle (M00012)
* Glycine cleavage system (M00621)

## Related pathways
* Glycolysis / Gluconeogenesis; Citrate cycle (TCA cycle); Pentose phosphate pathway; Ascorbate and aldarate metabolism; Fatty acid degradation; Purine metabolism; Alanine, aspartate and glutamate metabolism; Glycine, serine and threonine metabolism; Cysteine and methionine metabolism; Pyruvate metabolism; Carbon fixation by Calvin cycle; Vitamin B6 metabolism; Nitrogen metabolism
